C5-Branched dibasic acid metabolism in Methanosarcina acetivorans (strain ATCC 35395 / DSM 2834 / JCM 12185 / C2A)
Subsystem of Path2Models BMID000000141989, a genome-scale metabolic model of Methanosarcina acetivorans (strain ATCC 35395 / DSM 2834 / JCM 12185 / C2A). It holds 7 reactions and 17 genes.
The model assigns no subsystems; reactions are grouped by the KEGG pathway of their KEGG reaction, so a group may be only a fragment of its pathway. Arrows are two-way because the pipeline did not curate directions.

reaction | equation | compartment | EC | gene rule | PMID
R03898 | H2O + citraconate(2-) <-> D-erythro-3-methylmalate(2-) | intracellular | 4.2.1.35 | hacB or MA_RS07220 or hacB | -
(2R,3S)-3-methylmalate:NAD+ oxidoreductase | NADH(2-) + CO(2) + 2-oxobutanoate <-> D-erythro-3-methylmalate(2-) + NAD(+) | intracellular | 1.1.1.85, 1.1.1.n5 | MA_RS01080 | -
(R)-2-Methylmalate hydro-lyase | H2O + citraconate(2-) <-> D-citramalate(2-) | intracellular | 4.2.1.35 | hacB or MA_RS07220 or hacB or MetaCyc_GI2O_1406_MONOMER | -
pyruvate:pyruvate acetaldehydetransferase (decarboxylating) | H(+) + 2 pyruvate <-> CO(2) + 2-acetyllactate | intracellular | 2.2.1.6, 4.1.3.18 | MA_RS07040 or MA_RS10205 or ilvN or MA_RS19755 or MetaCyc_GI2O_1367_MONOMER or MetaCyc_GI2O_1977_MONOMER or MetaCyc_GI2O_3899_MONOMER or MetaCyc_GI2O_3835_MONOMER or MetaCyc_GI2O_3836_MONOMER | -
2-Acetolactate carboxy-lyase | H(+) + 2-acetyllactate <-> CO(2) + (R)-acetoin | intracellular | 4.1.1.5 | MA_RS19510 or MetaCyc_GI2O_3788_MONOMER or MetaCyc_GI2O_3790_MONOMER | -
R03897 | H2O + citraconate(2-) <-> β-methyl-D-malate | intracellular | - | MetaCyc_GI2O_1406_MONOMER | -
(2S)-2-hydroxy-2-methylbutanedioate pyruvate-lyase (acetate-forming) | pyruvate + acetate <-> L-citramalate(2-) | intracellular | 4.1.3.22 | MetaCyc_GI2O_4318_MONOMER | -

Genes: hacB, MA_RS07220, MA_RS01080, MetaCyc_GI2O_1406_MONOMER, MA_RS07040, MA_RS10205, ilvN, MA_RS19755, MetaCyc_GI2O_1367_MONOMER, MetaCyc_GI2O_1977_MONOMER, MetaCyc_GI2O_3899_MONOMER, MetaCyc_GI2O_3835_MONOMER, MetaCyc_GI2O_3836_MONOMER, MA_RS19510, MetaCyc_GI2O_3788_MONOMER, MetaCyc_GI2O_3790_MONOMER, MetaCyc_GI2O_4318_MONOMER